Enterobacter-Hormaechei (paromita98/RECONSTRUCTION-OF-GENOME-SCALE-METABOLIC-MODEL): L-cysteine degradation III
Organism: Enterobacter hormaechei
3 reactions and 3 genes.

1. L-Cysteine:2-oxoglutarate aminotransferase, EC 2.6.1.3
   2-Oxoglutarate + L-Cysteine <-> L-Glutamate + Mercaptopyruvate  (cytosol)
   Genes: NZ_CP035385_1_1581564_1580377 or NZ_CP035385_1_326841_328031

2. 3-mercaptopyruvate:cyanide sulfurtransferase, EC 2.8.1.2
   Mercaptopyruvate + HCN <-> H+ + Pyruvate + Thiocyanate  (cytosol)
   Genes: NZ_CP035385_1_3474270_3475112

3. Mercaptoethanol:cyanide sulfurtransferase, EC 2.8.1.2
   HCN + Thioglycol <-> H+ + Ethanol + Thiocyanate  (cytosol)
   Genes: NZ_CP035385_1_3474270_3475112

Genes: NZ_CP035385_1_1581564_1580377, NZ_CP035385_1_326841_328031, NZ_CP035385_1_3474270_3475112